One subsystem of 2702.172 (emmamglass/bacterialvaginosis_interactions), a genome-scale metabolic model of Gardnerella vaginalis: 7 reactions and 9 genes.
The model file names no subsystems; reactions are grouped by the subsystem or pathway that their identifiers have in BiGG, VMH, KEGG or MetaCyc, so a group may be only a fragment of its pathway.
The model names genes by KEGG entries, such as goq:ACH46_11765. These are probably homologs, not this organism's own genes.

1. Sn-Glycerol-3-Phosphate Phosphohydrolase, EC 3.1.3.21
   Glycerol-3-phosphate + H2O → Glycerol + Phosphate  (cytosol)
   Genes: goq:ACH46_11765 or gvh:HMPREF9231_0959

2. Digalactosyl-diacylglycerol galactohydrolase, EC 3.2.1.22
   2,3-Di-O-acyl-1-O-(6-O-alpha-D-galactosyl-beta-D-galactosyl)-D- glycerol + H2O ⇌ MGDG + alpha-D-Galactose  (cytosol)
   Genes: bcor:BCOR_0138

3. Triacylglycerol acylhydrolase, EC 3.1.1.3
   Triglyceride + H2O ⇌ 1,2-Diacyl-sn-glycerol + Fatty acid + H+  (cytosol)
   Genes: pbw:D172_005850

4. Phosphatidylglycerol:Membrane-Derived-Oligosaccharide-D-Glucose Glycerophosphotransferase, EC 2.7.8.20
   Diglucosyl-diacylglycerol + Phosphatidylglycerol ⇌ Glycerophosphoglycoglycerolipid + 1,2-Diacyl-sn-glycerol  (cytosol)
   Genes: ctet:BN906_02139

5. UDPglucose:1,2-diacylglycerol 3-D-glucosyltransferase, EC 2.4.1.157, 2.4.1.336
   UDP-glucose + 1,2-Diacyl-sn-glycerol ⇌ Glcbeta1->3acyl2Gro + UDP  (cytosol)
   Genes: gvg:HMPREF0421_20434 or mpz:Marpi_0366

6. ATP:1,2-diacylglycerol 3-phosphotransferase, EC 2.7.1.107
   ATP + 1,2-Diacyl-sn-glycerol ⇌ 1,2-diacyl-sn-glycerol 3-phosphate + ADP + H+  (cytosol)
   Genes: bdn:BBDE_0462 or apr:Apre_0330

7. Diacylglycerol Acylhydrolase, EC 3.1.1.3, 3.1.1.79
   H2O + 1,2-Diacyl-sn-glycerol ⇌ Glyceride + Carboxylic acid + H+  (cytosol)
   Genes: pbw:D172_005850

Subsystem: Glycerolipid metabolism